One subsystem of m9-EX_glc__D_e10.0-deletion_crpContext_Model (extrevaro/e-merlin), a genome-scale metabolic model of Escherichia coli str. K-12 substr. MG1655: 54 reactions and 44 genes.
The model file names no subsystems; reactions are grouped by the subsystem or pathway that their identifiers have in BiGG, VMH, KEGG or MetaCyc, so a group may be only a fragment of its pathway.

1. Core oligosaccharide lipid A diphosphate transport via ABC system (periplasm to extracellular)
   ATP C10H12N5O13P3 [cytosol] + Core oligosaccharide lipid A diphosphate [periplasm] + H2O [cytosol] → ADP C10H12N5O10P2 [cytosol] + Core oligosaccharide lipid A diphosphate [extracellular space] + H+ [cytosol] + Phosphate [cytosol]
   Genes: lptC [b3199] and lptA [b3200] and lptB [b3201] and lptF [b4261] and lptG [b4262]

2. Endotoxin Synthesis (myristoyl transferase)
   KDO(2)-lipid IV(A) with palmitoleoyl + Myristoyl-ACP (n-C14:0ACP) → Acyl carrier protein + Cold adapted KDO(2)-lipid (A)  (cytosol)
   Genes: lpxM [b1855]

3. UDP-N-acetylglucosamine acyltransferase, EC 2.3.1.129
   (R)-3-Hydroxytetradecanoyl-[acyl-carrier protein] + UDP-N-acetyl-D-glucosamine ⇌ Acyl carrier protein + UDP-3-O-(3-hydroxytetradecanoyl)-N-acetylglucosamine  (cytosol)
   Genes: lpxA [b0181] and acpP [b1094]

4. UDP-3-O-acetylglucosamine deacetylase, EC 3.5.1.108
   H2O + UDP-3-O-(3-hydroxytetradecanoyl)-N-acetylglucosamine → Acetate + UDP-3-O-(3-hydroxytetradecanoyl)-D-glucosamine  (cytosol)
   Genes: lpxC [b0096]

5. UDP-3-O-(3-hydroxymyristoyl)glucosamine acyltransferase, EC 2.3.1.191
   (R)-3-Hydroxytetradecanoyl-[acyl-carrier protein] + UDP-3-O-(3-hydroxytetradecanoyl)-D-glucosamine → Acyl carrier protein + H+ + UDP-2,3-bis(3-hydroxytetradecanoyl)glucosamine  (cytosol)
   Genes: lpxD [b0179]

6. Lipid A disaccaride synthase, EC 2.4.1.182
   2,3-Bis(3-hydroxytetradecanoyl)-beta-D-glucosaminyl 1-phosphate + UDP-2,3-bis(3-hydroxytetradecanoyl)glucosamine → H+ + Lipid A Disaccharide + UDP C9H11N2O12P2  (cytosol)
   Genes: lpxB [b0182]

7. Tetraacyldisaccharide 4'kinase, EC 2.7.1.130
   ATP C10H12N5O13P3 + Lipid A Disaccharide → ADP C10H12N5O10P2 + H+ + 2,3,2'3'-Tetrakis(beta-hydroxymyristoyl)-D-glucosaminyl-1,6-beta-D-glucosamine 1,4'-bisphosphate  (cytosol)
   Genes: lpxK [b0915]

8. 3-deoxy-D-manno-octulosonic acid transferase, EC 2.4.99.12
   CMP-3-deoxy-D-manno-octulosonate + 2,3,2'3'-Tetrakis(beta-hydroxymyristoyl)-D-glucosaminyl-1,6-beta-D-glucosamine 1,4'-bisphosphate → CMP C9H12N3O8P + H+ + KDO-lipid IV(A)  (cytosol)
   Genes: waaA [b3633]

9. 3-deoxy-D-manno-octulosonic acid transferase, EC 2.4.99.13
   CMP-3-deoxy-D-manno-octulosonate + KDO-lipid IV(A) → CMP C9H12N3O8P + H+ + KDO(2)-lipid IV(A)  (cytosol)
   Genes: waaA [b3633]

10. Endotoxin Synthesis (lauroyl transferase), EC 2.3.1.241
   Dodecanoyl-ACP (n-C12:0ACP) + KDO(2)-lipid IV(A) → Acyl carrier protein + KDO(2)-lipid IV(A) with laurate  (cytosol)
   Genes: lpxL [b1054]

11. Endotoxin Synthesis (myristoyl transferase), EC 2.3.1.243
   KDO(2)-lipid IV(A) with laurate + Myristoyl-ACP (n-C14:0ACP) → Acyl carrier protein + KDO(2)-lipid (A)  (cytosol)
   Genes: lpxM [b1855]

12. Heptosyltransferase I (LPS core synthesis), EC 2.4
   ADP-L-glycero-D-manno-heptose + KDO(2)-lipid (A) → ADP C10H12N5O10P2 + H+ + Heptosyl-kdo2-lipidA  (cytosol)
   Genes: waaC [b3621]

13. Heptosyltransferase II (LPS core synthesis), EC 2
   ADP-L-glycero-D-manno-heptose + Heptosyl-kdo2-lipidA → ADP C10H12N5O10P2 + H+ + Heptosyl-heptosyl-kdo2-lipidA  (cytosol)
   Genes: waaF [b3620]

14. LPS heptose kinase I (LPS core synthesis)
   ATP C10H12N5O13P3 + Heptosyl-heptosyl-kdo2-lipidA → ADP C10H12N5O10P2 + H+ + Phospho-heptosyl-heptosyl-kdo2-lipidA  (cytosol)
   Genes: waaP [b3630]

15. Heptosyltransferase III (LPS core synthesis)
   ADP-L-glycero-D-manno-heptose + Phospho-heptosyl-heptosyl-kdo2-lipidA → ADP C10H12N5O10P2 + H+ + Heptosyl-phospho-heptosyl-heptosyl-kdo2-lipidA  (cytosol)
   Genes: waaQ [b3632]

16. LPS heptose kinase II (LPS core synthesis)
   ATP C10H12N5O13P3 + Heptosyl-phospho-heptosyl-heptosyl-kdo2-lipidA → ADP C10H12N5O10P2 + H+ + Phospho-heptosyl-phospho-heptosyl-heptosyl-kdo2-lipidA  (cytosol)
   Genes: waaY [b3625]

17. 3-deoxy-D-manno-octulosonic acid transferase III (LPS core biosynthesis)
   CMP-3-deoxy-D-manno-octulosonate + Phospho-heptosyl-phospho-heptosyl-heptosyl-kdo2-lipidA → CMP C9H12N3O8P + H+ + Kdo-phospho-heptosyl-phospho-heptosyl-heptosyl-kdo2-lipidA  (cytosol)
   Genes: waaZ [b3624]

18. Rhamnosyltransferase I (LPS core biosynthesis)
   DTDP-L-rhamnose + Kdo-phospho-heptosyl-phospho-heptosyl-heptosyl-kdo2-lipidA → DTDP C10H13N2O11P2 + H+ + Inner core oligosaccharide lipid A (E coli)  (cytosol)
   Genes: waaS [b3629]

19. Glucosyltransferase I (LPS core synthesis)
   Inner core oligosaccharide lipid A (E coli) + UDPglucose → Glucosyl-inner core oligosaccharide lipid A + H+ + UDP C9H11N2O12P2  (cytosol)
   Genes: waaG [b3631]

20. Galactosyltransferase I (LPS core synthesis)
   Glucosyl-inner core oligosaccharide lipid A + UDPglucose → Galactosyl-glucosyl-inner core oligosaccharide lipid A + H+ + UDP C9H11N2O12P2  (cytosol)
   Genes: waaB [b3628]

21. Glucosyltransferase II (LPS core synthesis)
   Galactosyl-glucosyl-inner core oligosaccharide lipid A + UDPglucose → Glucosyl-galactosyl-glucosyl-inner core oligosaccharide lipid A + H+ + UDP C9H11N2O12P2  (cytosol)
   Genes: waaO [b3627]

22. Glucosyltransferase III (LPS core synthesis)
   Glucosyl-galactosyl-glucosyl-inner core oligosaccharide lipid A + UDPglucose → Glucosyl-glucosyl-galactosyl-glucosyl-inner core oligosaccharide lipid A + H+ + UDP C9H11N2O12P2  (cytosol)
   Genes: waaJ [b3626]

23. Heptosyltransferase IV (LPS core synthesis), EC 2.4.1.56
   ADP-L-glycero-D-manno-heptose + Glucosyl-glucosyl-galactosyl-glucosyl-inner core oligosaccharide lipid A → ADP C10H12N5O10P2 + Core oligosaccharide lipid A + H+  (cytosol)
   Genes: waaU [b3623]

24. Core oligosaccharide lipid A transport via ABC system (periplasm)
   ATP C10H12N5O13P3 [cytosol] + Core oligosaccharide lipid A [cytosol] + H2O [cytosol] → ADP C10H12N5O10P2 [cytosol] + Core oligosaccharide lipid A [periplasm] + H+ [cytosol] + Phosphate [cytosol]
   Genes: msbA [b0914]

25. Core oligosaccharide lipid A transport via ABC system (periplasm to extracellular)
   ATP C10H12N5O13P3 [cytosol] + Core oligosaccharide lipid A [periplasm] + H2O [cytosol] → ADP C10H12N5O10P2 [cytosol] + Core oligosaccharide lipid A [extracellular space] + H+ [cytosol] + Phosphate [cytosol]
   Genes: lptC [b3199] and lptA [b3200] and lptB [b3201] and lptF [b4261] and lptG [b4262]

26. Core oligosaccharide lipid A:hexadecanoate transferase (n-C16:0) (extracellular membrane)
   Core oligosaccharide lipid A + H+ + Hexadecanoate (n-C16:0) → H2O + Hepta-acylated core oligosaccharide lipid A (E. coli)  (extracellular space)
   Genes: pagP [b0622]

27. 4-amino-4-deoxy-L-arabinotransferase (LPS lipid A modification, periplasmic face of membrane))
   Core oligosaccharide lipid A + Undecaprenyl phosphate-4-amino-4-deoxy-L-arabinose → 4-Amino-4-deoxy-L-arabinose modified core oligosaccharide lipid A + Undecaprenyl phosphate  (periplasm)
   Genes: arnT [b2257]

28. Arabinose modified core oligosaccharide lipid A transport via ABC system (periplasm to extracellular)
   4-Amino-4-deoxy-L-arabinose modified core oligosaccharide lipid A [periplasm] + ATP C10H12N5O13P3 [cytosol] + H2O [cytosol] → 4-Amino-4-deoxy-L-arabinose modified core oligosaccharide lipid A [extracellular space] + ADP C10H12N5O10P2 [cytosol] + H+ [cytosol] + Phosphate [cytosol]
   Genes: lptC [b3199] and lptA [b3200] and lptB [b3201] and lptF [b4261] and lptG [b4262]

29. Lipid A transport via ABC system (periplasm)
   ATP C10H12N5O13P3 [cytosol] + H2O [cytosol] + KDO(2)-lipid (A) [cytosol] → ADP C10H12N5O10P2 [cytosol] + H+ [cytosol] + KDO(2)-lipid (A) [periplasm] + Phosphate [cytosol]
   Genes: msbA [b0914]

30. Lipid A transport via ABC system (periplasm to extracellular)
   ATP C10H12N5O13P3 [cytosol] + H2O [cytosol] + KDO(2)-lipid (A) [periplasm] → ADP C10H12N5O10P2 [cytosol] + H+ [cytosol] + KDO(2)-lipid (A) [extracellular space] + Phosphate [cytosol]
   Genes: lptC [b3199] and lptA [b3200] and lptB [b3201] and lptF [b4261] and lptG [b4262]

31. Lipid A:hexadecanoate transferase (n-C16:0) (extracellular membrane)
   H+ + Hexadecanoate (n-C16:0) + KDO(2)-lipid (A) → H2O + Hepta-acylated KDO(2)-lipid (A)  (extracellular space)
   Genes: pagP [b0622]

32. Phosphoethanolamine transferase (c-C16:1)
   KDO(2)-lipid (A) + Phosphatidylethanolamine (dihexadec-9enoyl, n-C16:1) → 1,2-Diacyl-sn-glycerol (dihexadec-9-enoyl, n-C16:1) + Phosphoethanolamine KDO(2)-lipid (A)  (periplasm)
   Genes: eptB [b3546]

33. Phosphoethanolamine lipid A transport via ABC system (periplasm to extracellular)
   ATP C10H12N5O13P3 [cytosol] + Phosphoethanolamine KDO(2)-lipid (A) [periplasm] + H2O [cytosol] → ADP C10H12N5O10P2 [cytosol] + Phosphoethanolamine KDO(2)-lipid (A) [extracellular space] + H+ [cytosol] + Phosphate [cytosol]
   Genes: lptC [b3199] and lptA [b3200] and lptB [b3201] and lptF [b4261] and lptG [b4262]

34. Phosphoethanolamine transferase (c-C16:1)
   KDO(2)-lipid (A) + Phosphatidylethanolamine (dioctadec-11-enoyl, n-C18:1) → 1,2-Diacyl-sn-glycerol (dioctadec-11-enoyl, n-C18:1) + Phosphoethanolamine KDO(2)-lipid (A)  (periplasm)
   Genes: eptB [b3546]

35. UDP-sugar hydrolase, EC 3.6.1.54
   H2O + UDP-2,3-bis(3-hydroxytetradecanoyl)glucosamine → 2 H+ + 2,3-Bis(3-hydroxytetradecanoyl)-beta-D-glucosaminyl 1-phosphate + UMP C9H11N2O9P  (cytosol)
   Genes: lpxH [b0524]

36. Lipid (cold) A transport via ABC system (periplasm)
   ATP C10H12N5O13P3 [cytosol] + H2O [cytosol] + Cold adapted KDO(2)-lipid (A) [cytosol] → ADP C10H12N5O10P2 [cytosol] + H+ [cytosol] + Cold adapted KDO(2)-lipid (A) [periplasm] + Phosphate [cytosol]
   Genes: msbA [b0914]

37. Cold lipid A transport via ABC system (periplasm to extracellular)
   ATP C10H12N5O13P3 [cytosol] + H2O [cytosol] + Cold adapted KDO(2)-lipid (A) [periplasm] → ADP C10H12N5O10P2 [cytosol] + H+ [cytosol] + Cold adapted KDO(2)-lipid (A) [extracellular space] + Phosphate [cytosol]
   Genes: lptC [b3199] and lptA [b3200] and lptB [b3201] and lptF [b4261] and lptG [b4262]

38. Enterobacterial common antigen (x4) core oligosaccharide lipid A transport via ABC system (periplasm to extracellular)
   ATP C10H12N5O13P3 [cytosol] + (enterobacterial common antigen)x4 core oligosaccharide lipid A [periplasm] + H2O [cytosol] → ADP C10H12N5O10P2 [cytosol] + (enterobacterial common antigen)x4 core oligosaccharide lipid A [extracellular space] + H+ [cytosol] + Phosphate [cytosol]
   Genes: lptC [b3199] and lptA [b3200] and lptB [b3201] and lptF [b4261] and lptG [b4262]

39. Enterobacterial common antigen transferase (flippase, cytoplasm to periplasm)
   Undecaprenyl-diphospho N-acetylglucosamine-N-acetylmannosaminuronate-N-acetamido-4,6-dideoxy-D-galactose [cytosol] → Undecaprenyl-diphospho N-acetylglucosamine-N-acetylmannosaminuronate-N-acetamido-4,6-dideoxy-D-galactose [periplasm]
   Genes: wzxE [b3792]

40. KDO(2)-lipid IV A transport via ABC system (periplasm to extracellular)
   ATP C10H12N5O13P3 [cytosol] + H2O [cytosol] + KDO(2)-lipid IV(A) [periplasm] → ADP C10H12N5O10P2 [cytosol] + H+ [cytosol] + KDO(2)-lipid IV(A) [extracellular space] + Phosphate [cytosol]
   Genes: lptC [b3199] and lptA [b3200] and lptB [b3201] and lptF [b4261] and lptG [b4262]

41. 3-deoxy -D-manno-octulosonic -acid 8-phosphate synthase, EC 2.5.1.55
   D-Arabinose 5-phosphate + H2O + Phosphoenolpyruvate → 3-Deoxy-D-manno-octulosonate 8-phosphate + Phosphate  (cytosol)
   Genes: kdsA [b1215]

42. 3-deoxy-manno-octulosonate-8-phosphatase, EC 3.1.3.45
   H2O + 3-Deoxy-D-manno-octulosonate 8-phosphate → 3-Deoxy-D-manno-2-octulosonate + Phosphate  (cytosol)
   Genes: kdsC [b3198]

43. 3-deoxy-manno-octulosonate cytidylyltransferase, EC 2.7.7.38
   CTP C9H12N3O14P3 + 3-Deoxy-D-manno-2-octulosonate → CMP-3-deoxy-D-manno-octulosonate + Diphosphate  (cytosol)
   Genes: kdsB [b0918]

44. O16 antigen (x4) core oligosaccharide lipid A transport via ABC system (periplasm to extracellular)
   ATP C10H12N5O13P3 [cytosol] + H2O [cytosol] + (O16 antigen)x4 core oligosaccharide lipid A [periplasm] → ADP C10H12N5O10P2 [cytosol] + H+ [cytosol] + (O16 antigen)x4 core oligosaccharide lipid A [extracellular space] + Phosphate [cytosol]
   Genes: lptC [b3199] and lptA [b3200] and lptB [b3201] and lptF [b4261] and lptG [b4262]

45. Sedoheptulose 7-phosphate isomerase, EC 5.3.1.28
   Sedoheptulose 7-phosphate → D-Glycero-D-manno-heptose 7-phosphate  (cytosol)
   Genes: gmhA [b0222]

46. D-glycero-D-manno-heptose 7-phosphate kinase
   ATP C10H12N5O13P3 + D-Glycero-D-manno-heptose 7-phosphate → ADP C10H12N5O10P2 + D-Glycero-D-manno-heptose 1,7-bisphosphate + H+  (cytosol)
   Genes: hldE [b3052]

47. D-glycero-D-manno-heptose 1,7-bisphosphate phosphatase
   D-Glycero-D-manno-heptose 1,7-bisphosphate + H2O → D-Glycero-D-manno-heptose 1-phosphate + Phosphate  (cytosol)
   Genes: gmhB [b0200]

48. D-glycero-D-manno-hepose 1-phosphate adenyltransferase, EC 2.7.7.70
   ATP C10H12N5O13P3 + D-Glycero-D-manno-heptose 1-phosphate + H+ → ADP-D-glycero-D-manno-heptose + Diphosphate  (cytosol)
   Genes: hldE [b3052]

49. ADP-D-glycero-D-manno-heptose epimerase, EC 5.1.3.20
   ADP-D-glycero-D-manno-heptose → ADP-L-glycero-D-manno-heptose  (cytosol)
   Genes: rfaD [b3619]

50. UDP-glucuronate C-4'' decarboxylase, EC 1.1.1.305
   NAD+ + UDP-D-glucuronate → CO2 + NADH + UDP-4-keto-pyranose  (cytosol)
   Genes: arnA [b2255]

51. UDP-L-Ara4N formyltransferase, EC 2.1.2.13
   10-Formyltetrahydrofolate + Uridine 5''-diphospho-{beta}-4-deoxy-4-amino-L-arabinose → H+ + 5,6,7,8-Tetrahydrofolate + Uridine 5''-diphospho-{beta}-4-deoxy-4-formamido-L-arabinose  (cytosol)
   Genes: arnA [b2255]

52. Undecaprenyl phosphate-L-Ara4FN transferase
   Undecaprenyl phosphate + Uridine 5''-diphospho-{beta}-4-deoxy-4-formamido-L-arabinose → Undecaprenyl phosphate-4-amino-4-formyl-L-arabinose + UDP C9H11N2O12P2  (cytosol)
   Genes: arnC [b2254]

53. Undecaprenyl phosphate-L-Ara4FN formylase
   H2O + Undecaprenyl phosphate-4-amino-4-formyl-L-arabinose → Formate + Undecaprenyl phosphate-4-amino-4-deoxy-L-arabinose  (cytosol)
   Genes: arnD [b2256]

54. Transport (cytoplasm to periplasm)
   Undecaprenyl phosphate-4-amino-4-deoxy-L-arabinose [cytosol] → Undecaprenyl phosphate-4-amino-4-deoxy-L-arabinose [periplasm]
   Genes: arnF [b2258] and arnE [b4544]

Genes: lptC, lptA, lptB, lptF, lptG, rfaD, msbA, lpxL, lpxM, wzxE, waaG, waaO, waaB, waaJ, hldE, waaP, gmhB, waaY, waaC, waaF, waaQ, waaU, kdsB, kdsC, kdsA, arnT, lpxB, pagP, waaA, waaZ, eptB, gmhA, lpxK, lpxD, lpxA, acpP, lpxH, waaS, arnA, lpxC, arnF, arnE, arnD, arnC

Subsystem: Lipopolysaccharide Biosynthesis / Recycling